One subsystem of 469618.10 (emmamglass/PATHGENN), a genome-scale metabolic model of Fusobacterium varium ATCC 27725: 14 reactions and 34 genes.
The model file names no subsystems; reactions are grouped by the subsystem or pathway that their identifiers have in BiGG, VMH, KEGG or MetaCyc, so a group may be only a fragment of its pathway.
Identifiers like ful:C4N20_08390 are KEGG genes, often of other species, which seem to stand in for this genome's matching genes.

- 2-Dehydro-3-deoxy-L-rhamnonate <=> Pyruvate + L-Lactaldehyde in the cytosol. rxn01619 (EC 4.1.2.-, 4.1.2.53), encoded by ful:C4N20_08390.
- L-Fuculose1-phosphate <=> Glycerone-phosphate + L-Lactaldehyde in the cytosol. L-Fuculose-1-Phosphate Lactaldehyde-Lyase (EC 4.1.2.17), encoded by rpne:NCTC8284_00979 or ssf:SSUA7_0857 or fva:FV113G1_16340.
- D-fructose-1-phosphate <=> D-Glyceraldehyde + Glycerone-phosphate in the cytosol. D-Fructose 1-phosphate D-glyceraldehyde-3-phosphate-lyase (EC 4.1.2.13), encoded by fva:FV113G1_02330 or dov:DSCO28_33870 or ful:C4N20_04200 or fva:FV113G1_22930.
- beta-D-Mannose + Protein N-pros-phosphohistidine <=> D-mannose-6-phosphate + Protein histidine in the cytosol. Protein-N(pai)-phosphohistidine:sugar N(pai)-phosphotransferase (EC 2.7.1.69), encoded by bcl:ABC4073 or aarg:Aargi30884_00070 or lalw:BTM29_03550 or cbv:U729_2506 or smu:SMU_103 or aarg:Aargi30884_00080 or lzh:D1B17_12095 or cyo:CD187_06090.
- D-mannose-6-phosphate <=> 6-O-phosphonato-beta-D-fructofuranose in the cytosol. D-mannose-6-phosphate aldose-ketose-isomerase (EC 5.3.1.8), encoded by ful:C4N20_01735.
- D-Fructose + ATP <=> ADP + H+ + 6-O-phosphonato-beta-D-fructofuranose in the cytosol. ATP:D-fructose 6-phosphotransferase (EC 2.7.1.1, 2.7.1.4), encoded by fva:FV113G1_03150.
- D-Fructose + Protein N-pros-phosphohistidine <=> D-fructose-1-phosphate + Protein histidine in the cytosol. Protein-N(pai)-phosphohistidine:sugar N(pai)-phosphotransferase (EC 2.7.1.69), encoded by ful:C4N20_01750 or mro:MROS_0370 or fnu:FN1491 or pft:JBW_02578 or tit:Thit_2024 or fva:FV113G1_20510.
- ATP + D-fructose-1-phosphate <=> D-fructose-1,6-bisphosphate + ADP + H+ in the cytosol. Fructose-1-Phosphate Kinase (EC 2.7.1.56), encoded by fva:FV113G1_20520.
- D-Mannitol + Protein N-pros-phosphohistidine <=> 1-O-phosphonato-D-mannitol + Protein histidine in the cytosol. Protein-N(pai)-phosphohistidine:sugar N(pai)-phosphotransferase (EC 2.7.1.69), encoded by dat:HRM2_08670 or sll:SLITO_v1c06840.
- D-Mannose1-phosphate + GTP => PPi + GDP-mannose in the cytosol. Mannose-1-Phosphate Guanylyltransferase (EC 2.7.7.13), encoded by ful:C4N20_04100 or efu:HMPREF0351_11943.
- D-Allose 6-phosphate <=> Allulose 6-phosphate in the cytosol. D-Allose-6-Phosphate Aldose-Ketose-Isomerase (EC 5.3.1.-), encoded by pcay:FRD00_24375 or ful:C4N20_14870.
- L-Fucose <=> L-Fuculose in the cytosol. L-Fucose Aldose-Ketose-Isomerase (EC 5.3.1.25, 5.3.1.3), encoded by ccb:Clocel_1499.
- L-Rhamnulose + ATP <=> L-Rhamnulose 1-phosphate + ADP + H+ in the cytosol. ATP:L-rhamnulose 1-phosphotransferase (EC 2.7.1.5), encoded by lua:D4A81_01685.
- NAD + L-Fucose <=> L-Fucono-1,5-lactone + NADH + H+ in the cytosol. L-fucose:NAD+ 1-oxidoreductase (EC 1.1.1.122), encoded by bcz:BCE33L3116.

Genes: ful:C4N20_08390, bcl:ABC4073, aarg:Aargi30884_00070, lalw:BTM29_03550, cbv:U729_2506, smu:SMU_103, aarg:Aargi30884_00080, lzh:D1B17_12095, cyo:CD187_06090, fva:FV113G1_03150, ful:C4N20_04100, efu:HMPREF0351_11943, rpne:NCTC8284_00979, ssf:SSUA7_0857, fva:FV113G1_16340, ful:C4N20_01750, mro:MROS_0370, fnu:FN1491, pft:JBW_02578, tit:Thit_2024, fva:FV113G1_20510, fva:FV113G1_20520, pcay:FRD00_24375, ful:C4N20_14870, fva:FV113G1_02330, dov:DSCO28_33870, ful:C4N20_04200, fva:FV113G1_22930, ccb:Clocel_1499, dat:HRM2_08670, sll:SLITO_v1c06840, lua:D4A81_01685, ful:C4N20_01735, bcz:BCE33L3116

Subsystem: Fructose and mannose metabolism